GCF_001421705 (apachecolab/GEM-Generation-Pipeline): Pentose phosphate pathway
Organism: an organism or community that the file does not name
13 reactions and 12 genes.
The model file names no subsystems; reactions are grouped by the subsystem or pathway that their identifiers have in BiGG, VMH, KEGG or MetaCyc, so a group may be only a fragment of its pathway.

1. Sedoheptulose 1,7-bisphosphate D-glyceraldehyde-3-phosphate-lyase, EC 4.1.2.13
   Sedoheptulose 1,7-bisphosphate <=> Dihydroxyacetone phosphate + D-Erythrose 4-phosphate  (cytosol)
   Genes: WP_055836731.1

2. Transaldolase, EC 2.2.1.2
   Glyceraldehyde 3-phosphate + Sedoheptulose 7-phosphate <=> D-Erythrose 4-phosphate + D-Fructose 6-phosphate  (cytosol)
   Genes: WP_055840313.1 or WP_055840508.1

3. Transketolase, EC 2.2.1.1
   D-Erythrose 4-phosphate + D-Xylulose 5-phosphate <=> D-Fructose 6-phosphate + Glyceraldehyde 3-phosphate  (cytosol)
   Genes: WP_055836198.1

4. Transketolase, EC 2.2.1.1
   Alpha-D-Ribose 5-phosphate + D-Xylulose 5-phosphate <=> Glyceraldehyde 3-phosphate + Sedoheptulose 7-phosphate  (cytosol)
   Genes: WP_055836198.1

5. Glucose 6-phosphate dehydrogenase, EC 1.1.1.363, 1.1.1.49
   D-Glucose 6-phosphate + NADP+ <=> 6-phospho-D-glucono-1,5-lactone + H+ + NADPH  (cytosol)
   Genes: WP_055840329.1

6. 6-phosphogluconolactonase, EC 3.1.1.31
   6-phospho-D-glucono-1,5-lactone + H2O => 6-Phospho-D-gluconate + H+  (cytosol)
   Genes: WP_082448429.1

7. 6-phosphogluconate dehydratase, EC 4.2.1.12
   6-Phospho-D-gluconate => 2-Dehydro-3-deoxy-D-gluconate 6-phosphate + H2O  (cytosol)
   Genes: WP_055838978.1

8. 2-dehydro-3-deoxy-phosphogluconate aldolase, EC 4.1.2.14, 4.1.2.55
   2-Dehydro-3-deoxy-D-gluconate 6-phosphate => Glyceraldehyde 3-phosphate + Pyruvate  (cytosol)
   Genes: WP_055838975.1

9. Phosphogluconate dehydrogenase, EC 1.1.1.351, 1.1.1.44
   6-Phospho-D-gluconate + NADP+ => CO2 + NADPH + D-Ribulose 5-phosphate  (cytosol)
   Genes: WP_055833720.1

10. Ribulose 5-phosphate 3-epimerase, EC 5.1.3.1
   D-Ribulose 5-phosphate <=> D-Xylulose 5-phosphate  (cytosol)
   Genes: WP_055837119.1

11. Ribose-5-phosphate isomerase, EC 5.3.1.6
   Alpha-D-Ribose 5-phosphate <=> D-Ribulose 5-phosphate  (cytosol)
   Genes: WP_055837992.1

12. Glucose 6 phosphate isomerase, EC 5.1.3.15, 5.3.1.9
   D-Glucose 6-phosphate <=> Beta D glucose 6 phosphate  (cytosol)
   Genes: WP_055840327.1

13. Beta-D-Glucose-6-phosphate NADP+ 1-oxoreductase, EC 1.1.1.363, 1.1.1.49
   Beta D glucose 6 phosphate + NADP+ => 6-phospho-D-glucono-1,5-lactone + H+ + NADPH  (cytosol)
   Genes: WP_055840329.1